One subsystem of blankName (saracardoso/Metabolic_Models), a genome-scale metabolic model of Homo sapiens: 10 reactions and 3 genes.

1. 3- (4-Hydroxyphenyl-)Lactate Formation
   4-hydroxyphenylpyruvate + H+ + NADH -> NAD+ + 4-hydroxyphenyllactate  (mitochondria)
   Evidence: PMID 11583838, 12232327
   MetaNetX MNXR94842 Closed in the default model.

2. 4-Hydroxycinnamate Formation
   4-hydroxyphenyllactate -> H2O + 4-coumarate  (mitochondria)
   Evidence: PMID 11583838, 12232327
   MetaNetX MNXR104661

3. P-Coumaroyl Coenzyme A Formation, EC 6.2.1.12
   ATP + CoA + 4-coumarate -> AMP + PPi + 4-coumaroyl-CoA  (mitochondria)
   Evidence: PMID 11583838, 12232327
   MetaNetX MNXR94998

4. 4-Hydroxybenzoyl Coenzyme A Formation
   CoA + H2O + NAD+ + 4-coumaroyl-CoA -> acetyl-CoA + H+ + NADH + 4-hydroxybenzoyl-CoA  (mitochondria)
   Evidence: PMID 11583838, 12232327
   MetaNetX MNXR95010

5. 4-Hydroxybenzoate Formation
   H2O + 4-hydroxybenzoyl-CoA -> 4-hydroxybenzoate + CoA + H+  (mitochondria)
   Evidence: PMID 11583838, 12232327
   Rhea 11949, 11948; MetaNetX MNXR95011

6. Hydroxylation of 3-Decaprenyl-4-Hydroxybenzoate (NADH)
   3-decaprenyl-4-hydroxybenzoate + H+ + NADH + O2 -> 3,4-dihydroxy-5-all-trans-decaprenylbenzoate + H2O + NAD+  (mitochondria)
   Evidence: PMID 11051212
   MetaNetX MNXR94864 Closed in the default model.

7. Ubiquinone Biosynthesis Monooxgenase Coq6
   2-methoxy-6-(all-trans-decaprenyl)phenol + O2 -> H2O + 2-Decaprenyl-6-Methoxy-1,4-Benzoquinone  (mitochondria)
   Genes: COQ6
   Evidence: PMID 11051212, 1965190, 7380842
   MetaNetX MNXR96852

8. Ubiquinone Biosynthesis Methyltransferase Coq5
   SAM + 2-Decaprenyl-6-Methoxy-1,4-Benzoquinone -> H+ + SAH + 2-Decaprenyl-6-Methoxy-3-Methyl-1,4-Benzoquinone  (mitochondria)
   Evidence: PMID 10777520, 1965190, 7380842
   MetaNetX MNXR96851

9. Ubiquinone Biosynthesis Coq7, EC 3.1.1.1
   H+ + NADPH + O2 + 2-Decaprenyl-6-Methoxy-3-Methyl-1,4-Benzoquinone -> H2O + NADP+ + 2-Decaprenyl-5-Hydroxy-6-Methoxy-3-Methyl-1,4-Benzoquinone  (mitochondria)
   Genes: COQ7
   Evidence: PMID 11051212, 1965190, 7380842
   MetaNetX MNXR96853

10. Methyltransferase Coq3
   SAM + 2-Decaprenyl-5-Hydroxy-6-Methoxy-3-Methyl-1,4-Benzoquinone -> H+ + SAH + ubiquinone  (mitochondria)
   Genes: COQ3
   Evidence: PMID 10777520, 11051212, 1965190, 7380842
   MetaNetX MNXR96850

Subsystem: Ubiquinone synthesis